Primary bile acid biosynthesis in Prevotella melaninogenica ATCC 25845
Subsystem of Prevotella_melaninogenica_ATCC_25845_SEED_model (Waschina/gapseqEval), a genome-scale metabolic model of Prevotella melaninogenica ATCC 25845. It holds 6 reactions and 2 genes.
The model file names no subsystems; reactions are grouped by the subsystem or pathway that their identifiers have in BiGG, VMH, KEGG or MetaCyc, so a group may be only a fragment of its pathway.

1. chenodeoxycholoyltaurine amidohydrolase, EC 3.5.1.24, 3.5.1.74
   H2O + Taurochenodeoxycholate <-> Taurine + Chenodiol  (cytosol_0)
   Genes: fig|553174.6.peg.2385

2. Taurocholate amidohydrolase, EC 3.5.1.24
   H2O + Taurocholate <-> Taurine + Cholate  (cytosol_0)
   Genes: fig|553174.6.peg.2385

3. Glycocholate amidohydrolase, EC 3.5.1.24
   H2O + Glycocholate <-> Glycine + Cholate  (cytosol_0)
   Genes: fig|553174.6.peg.2385

4. Glycochenodeoxycholate amidohydrolase, EC 3.5.1.24
   H2O + Glycochenodeoxycholate <-> Glycine + Chenodiol  (cytosol_0)
   Genes: fig|553174.6.peg.2385

5. 3alpha 7alpha 12alpha trihydroxy 5beta cholanoyl CoA propanoyl CoA C acyltransferase, EC 2.3.1.176
   Propionyl-CoA + Choloyl-CoA <-> CoA + 3alpha,7alpha,12alpha-Trihydroxy-5beta-24-oxocholestanoyl-CoA  (cytosol_0)
   Genes: fig|553174.6.peg.529

6. Propanoyl-CoA:acetyl-CoA C-acyltransferase, EC 2.3.1.176
   Propionyl-CoA + Chenodeoxycholoyl-CoA <-> CoA + 3alpha,7alpha-Dihydroxy-5beta-24-oxocholestanoyl-CoA  (cytosol_0)
   Genes: fig|553174.6.peg.529